AGORA 1.03 Acidaminococcus sp. D21: Butanoate metabolism
Organism: Acidaminococcus sp. D21
14 reactions and 9 genes.

reaction | equation | compartment | EC | gene rule | PMID
2-hydroxyglutarate dehydrogenase | 2-Oxoglutarate + H+ + NADH ⇌ 2-hydroxyglutarate + NAD+ | cytosol | - | - | -
(E)-Glutaconate CoA-transferase (2-hydroxyglutarate) | 2-hydroxyglutarate + Acetyl-CoA + H+ ⇌ 2-hydroxyglutaryl-CoA + acetate | cytosol | - | - | -
2-hydroxyglutaryl-CoA dehydratase | 2-hydroxyglutaryl-CoA → Glutaconoyl-CoA + H2O | cytosol | - | - | -
Glutaconyl-CoA decarboxylase | Glutaconoyl-CoA [cytosol] + Sodium [cytosol] → crotonoyl-CoA(4-) [cytosol] + CO2 [cytosol] + Sodium [extracellular space] | several | - | - | -
Vinylacetyl-CoA delta3-delta2-isomerase | 3-Butenoyl-CoA ⇌ crotonoyl-CoA(4-) | cytosol | - | 563191.3.peg.98 | -
acyl-CoA dehydrogenase (butanoyl-CoA) | crotonoyl-CoA(4-) + H+ + NADH ⇌ Butanoyl-CoA + NAD+ | cytosol | 1.3.1.44, 1.3.1.9, 1.3.99.2 | 563191.3.peg.1752 or 563191.3.peg.415 or 563191.3.peg.427 | -
Butyryl-CoA:acetate CoA-transferase | acetate + Butanoyl-CoA → Acetyl-CoA + butyrate | cytosol | - | - | -
(E)-Glutaconate CoA-transferase (glutarate) | Acetyl-CoA + Glutarate ⇌ acetate + glutaryl-CoA(5-) | cytosol | - | - | -
Glutaryl-CoA dehydrogenase | FAD + glutaryl-CoA(5-) + H+ → FADH2 + Glutaconoyl-CoA | cytosol | - | - | -
Butyrate kinase, reversible | ATP + butyrate ⇌ ADP + Butanoyl phosphate | cytosol | 2.7.2.7 | 563191.3.peg.836 | -
3-hydroxybutyryl-CoA dehydratase | 4-Hydroxybutyryl-CoA ⇌ 3-Butenoyl-CoA + H2O | cytosol | - | 563191.3.peg.98 | -
Hydroxymethylglutaryl-CoA lyase | Hydroxymethylglutaryl-CoA → acetoacetate + Acetyl-CoA | cytosol | 4.1.3.4 | 563191.3.peg.686 | -
malate decarboxylating oxidoreductase (decarboxylating) | D-Malate + NAD+ → CO2 + NADH + pyruvate | cytosol | 1.1.1.83 | 563191.3.peg.1051 | -
acetoacetyl-CoA reductase | Acetoacetyl-CoA + H+ + NADPH ⇌ (S)-3-hydroxybutanoyl-CoA(4-) + NADP+ | cytosol | - | 563191.3.peg.1753 or 563191.3.peg.989 | -

Genes: 563191.3.peg.98, 563191.3.peg.1752, 563191.3.peg.415, 563191.3.peg.427, 563191.3.peg.836, 563191.3.peg.686, 563191.3.peg.1051, 563191.3.peg.1753, 563191.3.peg.989